# Metabolic pathways - Cebus imitator (Panamanian white-faced capuchin) (part 9 of 15)
KEGG pathway cimi01100
Organism: Cebus imitator (Panamanian white-faced capuchin) (Eukaryotes > Animals > Mammals > Primates)
Genes are placed on KEGG's reference pathway by orthology. The organism may not use every step.

Further reactions
  Coniferyl alcohol <=> Guaiacyl lignin (R02596, EC 1.11.1.7). Catalysed by peroxiredoxin 6: 108301847, PRDX6.
  Sinapyl alcohol <=> Syringyl lignin (R03919, EC 1.11.1.7). Catalysed by peroxiredoxin 6: 108301847, PRDX6.
  cis-Aconitate <=> Itaconate. cis-Aconitate <=> Itaconate + CO2 (R02243, EC 4.1.1.6). Catalysed by aconitate decarboxylase: ACOD1 (108282828).
  Citrate <=> beta-Citryl-L-glutamate. ATP + Citrate + L-Glutamate <=> ADP + Orthophosphate + beta-Citryl-L-glutamate (R10677, EC 6.3.1.17). Catalysed by beta-citrylglutamate/N-acetylaspartylglutamate synthase: RIMKLB (108291858), 108311366.
  3-Phospho-D-glyceroyl phosphate <=> 2,3-Bisphospho-D-glycerate (R01662, EC 5.4.2.4). Catalysed by bisphosphoglycerate/phosphoglycerate mutase: BPGM.
  2,3-Bisphospho-D-glycerate <=> 3-Phospho-D-glycerate. 2,3-Bisphospho-D-glycerate + Protein histidine <=> 3-Phospho-D-glycerate + Protein N(tau)-phospho-L-histidine (R01516, EC 5.4.2.11). Catalysed by bisphosphoglycerate/phosphoglycerate mutase: BPGM.
  2,3-Bisphospho-D-glycerate <=> 2-Phospho-D-glycerate. 2,3-Bisphospho-D-glycerate + H2O <=> 2-Phospho-D-glycerate + Orthophosphate (R09532, EC 3.1.3.80). Catalysed by multiple inositol-polyphosphate phosphatase / 2,3-bisphosphoglycerate 3-phosphatase: MINPP1 (108309817).
  D-Ribulose 5-phosphate <=> D-Ribulose. ATP + D-Ribulose <=> ADP + D-Ribulose 5-phosphate (R01526, EC 2.7.1.47). Catalysed by D-ribulokinase: FGGY (108314903).
  GTP <=> GMP. GTP + H2O <=> GMP + Diphosphate (R00426, EC 3.6.1.9). Catalysed by ectonucleotide pyrophosphatase/phosphodiesterase family member 1/3: ENPP1, ENPP3.
  GMP <=> GDP. GDP + H2O <=> GMP + Orthophosphate (R00328, EC 3.6.1.5, 3.6.1.6). Catalysed by apyrase: ENTPD8, ENTPD1, ENTPD3; ectonucleoside triphosphate diphosphohydrolase 5/6: ENTPD5 (108304475), ENTPD6 (108313140); soluble calcium-activated nucleotidase 1: CANT1 (108301734); ectonucleoside triphosphate diphosphohydrolase 4: ENTPD4 (108318577).
  GDP <=> GTP. GTP + H2O <=> GDP + Orthophosphate (R00335, EC 3.6.1.5). Catalysed by apyrase: ENTPD8, ENTPD1, ENTPD3.
  Guanosine 3'-diphosphate 5'-triphosphate <=> Guanosine 3',5'-bis(diphosphate). Guanosine 3'-diphosphate 5'-triphosphate + H2O <=> Guanosine 3',5'-bis(diphosphate) + Orthophosphate (R03409, EC 3.6.1.11). Catalysed by exopolyphosphatase: PRUNE1 (108316450).
  Guanosine 3',5'-bis(diphosphate) <=> GDP. Guanosine 3',5'-bis(diphosphate) + H2O <=> GDP + Diphosphate (R00336, EC 3.1.7.2). Catalysed by guanosine-3',5'-bis(diphosphate) 3'-pyrophosphohydrolase: HDDC3 (108287583).
  GDP <=> GTP. GTP + Pyruvate <=> GDP + Phosphoenolpyruvate (R00430, EC 2.7.1.40). Catalysed by pyruvate kinase: 108301202, 108312869, PKM; pyruvate kinase isozymes R/L: PKLR.
  GTP <=> 3',5'-Cyclic GMP. GTP <=> 3',5'-Cyclic GMP + Diphosphate (R00434, EC 4.6.1.1, 4.6.1.2). Catalysed by adenylate cyclase 1: ADCY1 (108301433); adenylate cyclase 2: ADCY2 (108281387); adenylate cyclase 3: ADCY3 (108303190); adenylate cyclase 4: ADCY4 (108297937); adenylate cyclase 5: ADCY5 (108288965); adenylate cyclase 6: ADCY6 (108316024); adenylate cyclase 7: ADCY7 (108305477); adenylate cyclase 8: ADCY8 (108283815); adenylate cyclase 9: ADCY9 (108286553); adenylate cyclase 10: ADCY10 (108308374); guanylate cyclase soluble subunit alpha: GUCY1A1 (108302436), GUCY1A2 (108316896); guanylate cyclase soluble subunit beta: GUCY1B1 (108302435), 108309499; heat-stable enterotoxin receptor: GUCY2C (108304238); guanylate cyclase 2D/E: GUCY2D (108306546); guanylate cyclase 2F: GUCY2F (108316574); atrial natriuretic peptide receptor 1: NPR1 (108292493); atrial natriuretic peptide receptor 2: NPR2 (108314249).
  3',5'-Cyclic GMP <=> GMP. 3',5'-Cyclic GMP + H2O <=> GMP (R01234, EC 3.1.4.17, 3.1.4.35). Catalysed by rod cGMP-specific 3',5'-cyclic phosphodiesterase subunit alpha: PDE6A (108306408); cGMP-inhibited 3',5'-cyclic phosphodiesterase B: PDE3B (108302166); dual 3',5'-cyclic-AMP and -GMP phosphodiesterase 11: PDE11A (108307328); calcium/calmodulin-dependent 3',5'-cyclic nucleotide phosphodiesterase: PDE1B (108284918), PDE1C (108303330), PDE1A (108307364); rod cGMP-specific 3',5'-cyclic phosphodiesterase subunit beta: PDE6B (108311534); cone cGMP-specific 3',5'-cyclic phosphodiesterase subunit alpha': PDE6C (108282294); retinal rod rhodopsin-sensitive cGMP 3',5'-cyclic phosphodiesterase subunit delta: PDE6D (108294620); retinal rod rhodopsin-sensitive cGMP 3',5'-cyclic phosphodiesterase subunit gamma: PDE6G (108301680); retinal cone rhodopsin-sensitive cGMP 3',5'-cyclic phosphodiesterase subunit gamma: PDE6H (108304393); high affinity cGMP-specific 3',5'-cyclic phosphodiesterase 9: PDE9A (108311219); cGMP-specific 3',5'-cyclic phosphodiesterase: PDE5A (108281868); cGMP-dependent 3',5'-cyclic phosphodiesterase: PDE2A (108307649); cAMP and cAMP-inhibited cGMP 3',5'-cyclic phosphodiesterase 10: PDE10A (108289049), 108296489, 108301498; cGMP-inhibited 3',5'-cyclic phosphodiesterase A: PDE3A (108304659).
  Guanine <=> GMP. GMP + Diphosphate <=> Guanine + 5-Phospho-alpha-D-ribose 1-diphosphate (R01229, EC 2.4.2.8). Catalysed by hypoxanthine phosphoribosyltransferase: HPRT1 (108291556).
  Xanthine <=> Xanthosine 5'-phosphate. Xanthosine 5'-phosphate + Diphosphate <=> Xanthine + 5-Phospho-alpha-D-ribose 1-diphosphate (R02142, EC 2.4.2.8). Catalysed by hypoxanthine phosphoribosyltransferase: HPRT1.
  Xanthosine 5'-phosphate <=> Xanthosine. Xanthosine 5'-phosphate + H2O <=> Xanthosine + Orthophosphate (R02719, EC 3.1.3.5). Catalysed by 5'-nucleotidase: NT5DC4, NT5C1A, NT5M, 108299138, NT5C1B, NT5C2, NT5C; 5'-nucleotidase: NT5E.
  Xanthosine <=> Xanthine. Xanthosine + Orthophosphate <=> Xanthine + alpha-D-Ribose 1-phosphate (R02297, EC 2.4.2.1). Catalysed by purine-nucleoside phosphorylase: PNP.
  1,7-Dimethylxanthine <=> 5-Acetylamino-6-formylamino-3-methyluracil (R07940, EC 2.3.1.5). Catalysed by arylamine N-acetyltransferase: NAT1 (108311997), 108312024.
  1,7-Dimethylxanthine <=> 1,7-Dimethyluric acid. 1,7-Dimethylxanthine + Oxygen + H2O <=> 1,7-Dimethyluric acid + Hydrogen peroxide (R07977, EC 1.17.3.2). Catalysed by xanthine dehydrogenase/oxidase: XDH.
  dGTP <=> dGMP. dGTP + H2O <=> dGMP + Diphosphate (R01855, EC 3.6.1.-). Catalysed by XTP/dITP diphosphohydrolase: ITPA (108286764).
  Deoxyguanosine <=> dGMP. ATP + Deoxyguanosine <=> ADP + dGMP (R01967, EC 2.7.1.113). Catalysed by deoxycitidine/deoxyadenosine/deoxyguanosine kinase: DCK (108284746); deoxyguanosine kinase: DGUOK (108289289).
  Deoxyguanosine <=> dGMP. dGMP + H2O <=> Deoxyguanosine + Orthophosphate (R01968, EC 3.1.3.5, 3.1.3.89). Catalysed by 5'-nucleotidase: NT5DC4, NT5C1A, NT5M, 108299138, NT5C1B, NT5C2, NT5C; 5'-deoxynucleotidase: HDDC2 (108307851); 5'-nucleotidase: NT5E.
  Deoxyguanosine <=> Guanine. Deoxyguanosine + Orthophosphate <=> Guanine + 2-Deoxy-D-ribose 1-phosphate (R01969, EC 2.4.2.1). Catalysed by purine-nucleoside phosphorylase: PNP.
  Dihydrofolate <=> Folate. Dihydrofolate + NAD+ <=> Folate + NADH + H+ (R02235, EC 1.5.1.3). Catalysed by dihydrofolate reductase: DHFR, DHFR2, 108314003.
  Folate <=> Tetrahydrofolate. Tetrahydrofolate + 2 NAD+ <=> Folate + 2 NADH + 2 H+ (R00937, EC 1.5.1.3). Catalysed by dihydrofolate reductase: DHFR, DHFR2, 108314003.
  Tetrahydrofolate <=> 10-Formyltetrahydrofolate. 10-Formyltetrahydrofolate + NADP+ + H2O <=> Tetrahydrofolate + CO2 + NADPH + H+ (R00941, EC 1.5.1.6). Catalysed by formyltetrahydrofolate dehydrogenase: ALDH1L1 (108294203), ALDH1L2 (108312602).
  5,10-Methylenetetrahydrofolate <=> 5-Methyltetrahydrofolate. 5-Methyltetrahydrofolate + NADP+ <=> 5,10-Methylenetetrahydrofolate + NADPH + H+ (R01224, EC 1.5.1.53). Catalysed by methylenetetrahydrofolate reductase (NADPH): MTHFR (108286453).
  Tetrahydrofolate <=> Folinic acid. Folinic acid + L-Glutamate <=> Tetrahydrofolate + N-Formyl-L-glutamate (R03189, EC 2.1.2.5). Catalysed by glutamate formiminotransferase / formiminotetrahydrofolate cyclodeaminase: FTCD.
  Folinic acid <=> 5,10-Methenyltetrahydrofolate. ATP + Folinic acid + H+ <=> ADP + Orthophosphate + 5,10-Methenyltetrahydrofolate (R02301, EC 6.3.3.2). Catalysed by 5-formyltetrahydrofolate cyclo-ligase: MTHFS (108289679).
  5,10-Methenyltetrahydrofolate <=> 5-Formiminotetrahydrofolate. 5-Formiminotetrahydrofolate + H+ <=> 5,10-Methenyltetrahydrofolate + Ammonia (R02302, EC 4.3.1.4). Catalysed by glutamate formiminotransferase / formiminotetrahydrofolate cyclodeaminase: FTCD.
  Tetrahydrofolate <=> 10-Formyltetrahydrofolate. L-Methionyl-tRNA + 10-Formyltetrahydrofolate <=> Tetrahydrofolate + N-Formylmethionyl-tRNA (R03940, EC 2.1.2.9). Catalysed by methionyl-tRNA formyltransferase: MTFMT (108292275).
  Folate <=> Tetrahydrofolate. Tetrahydrofolate + 2 NADP+ <=> Folate + 2 NADPH + 2 H+ (R00940, EC 1.5.1.3). Catalysed by dihydrofolate reductase: DHFR, DHFR2, 108314003.
  Dihydrofolate <=> Folate. Dihydrofolate + NADP+ <=> Folate + NADPH + H+ (R02236, EC 1.5.1.3). Catalysed by dihydrofolate reductase: DHFR, DHFR2, 108314003.
  L-Methionine <=> 4-Methylthio-2-oxobutanoic acid. L-Methionine + H2O + Oxygen <=> 4-Methylthio-2-oxobutanoic acid + Ammonia + Hydrogen peroxide (R00648, EC 1.4.3.2). Catalysed by L-amino-acid oxidase: IL4I1.
  Methanethiol <=> Hydrogen sulfide. Methanethiol + Oxygen + H2O <=> Hydrogen sulfide + Formaldehyde + Hydrogen peroxide (R01851, EC 1.8.3.4). Catalysed by methanethiol oxidase: SELENBP1 (108316433).
  Thiosulfate <=> Sulfite. Thiosulfate + Cyanide ion <=> Sulfite + Thiocyanate (R01931, EC 2.8.1.1). Catalysed by thiosulfate/3-mercaptopyruvate sulfurtransferase: MPST, TST.
  ADP <=> AMP. ADP + H2O <=> AMP + Orthophosphate (R00122, EC 3.6.1.5). Catalysed by apyrase: ENTPD8, ENTPD1, ENTPD3.
  AMP <=> Adenosine. ATP + Adenosine <=> ADP + AMP (R00185, EC 2.7.1.20). Catalysed by adenosine kinase: ADK (108317913).
  Adenosine <=> Adenine. Adenosine + Orthophosphate <=> Adenine + alpha-D-Ribose 1-phosphate (R01561, EC 2.4.2.1). Catalysed by purine-nucleoside phosphorylase: PNP; purine-nucleoside/S-methyl-5'-thioadenosine phosphorylase / adenosine deaminase: LACC1.
  AMP <=> Adenine. AMP + Diphosphate <=> Adenine + 5-Phospho-alpha-D-ribose 1-diphosphate (R00190, EC 2.4.2.7). Catalysed by adenine phosphoribosyltransferase: APRT (108292813).
  P1,P4-Bis(5'-adenosyl)tetraphosphate <=> ATP. P1,P4-Bis(5'-adenosyl)tetraphosphate + H2O <=> ATP + AMP (R00184, EC 3.6.1.17). Catalysed by bis(5'-nucleosidyl)-tetraphosphatase: NUDT2 (108314192).
  ATP <=> AMP. ATP + H2O <=> AMP + Diphosphate (R00087, EC 3.6.1.9). Catalysed by ectonucleotide pyrophosphatase/phosphodiesterase family member 1/3: ENPP1, ENPP3.
  ATP <=> 3',5'-Cyclic AMP. ATP <=> 3',5'-Cyclic AMP + Diphosphate (R00089, EC 4.6.1.1). Catalysed by adenylate cyclase 1: ADCY1; adenylate cyclase 2: ADCY2; adenylate cyclase 3: ADCY3; adenylate cyclase 4: ADCY4; adenylate cyclase 5: ADCY5; adenylate cyclase 6: ADCY6; adenylate cyclase 7: ADCY7; adenylate cyclase 8: ADCY8; adenylate cyclase 9: ADCY9; adenylate cyclase 10: ADCY10.
  3',5'-Cyclic AMP <=> AMP. 3',5'-Cyclic AMP + H2O <=> AMP (R00191, EC 3.1.4.17, 3.1.4.53). Catalysed by cAMP-specific phosphodiesterase 4: PDE4D (108283072), PDE4A (108283687), PDE4C (108284543), PDE4B (108296227); cGMP-inhibited 3',5'-cyclic phosphodiesterase B: PDE3B; dual 3',5'-cyclic-AMP and -GMP phosphodiesterase 11: PDE11A; calcium/calmodulin-dependent 3',5'-cyclic nucleotide phosphodiesterase: PDE1B, PDE1C, PDE1A; cGMP-dependent 3',5'-cyclic phosphodiesterase: PDE2A; high affinity cAMP-specific 3',5'-cyclic phosphodiesterase 7: PDE7B (108305722), PDE7A (108317168); high affinity cAMP-specific and IBMX-insensitive 3',5'-cyclic phosphodiesterase 8: PDE8A (108285260), PDE8B (108303746); cAMP and cAMP-inhibited cGMP 3',5'-cyclic phosphodiesterase 10: PDE10A, 108296489, 108301498; cGMP-inhibited 3',5'-cyclic phosphodiesterase A: PDE3A.
  dATP <=> dADP. dATP + Pyruvate <=> dADP + Phosphoenolpyruvate (R01138, EC 2.7.1.40). Catalysed by pyruvate kinase: 108301202, 108312869, PKM; pyruvate kinase isozymes R/L: PKLR.
  dADP <=> dAMP. ATP + dAMP <=> ADP + dADP (R01547, EC 2.7.4.3). Catalysed by adenylate kinase: AK8, AK2, AK7, AK5, 108308296, AK4, AK1; adenylate kinase: AK6.
  dAMP <=> Deoxyadenosine. dAMP + H2O <=> Deoxyadenosine + Orthophosphate (R02088, EC 3.1.3.5, 3.1.3.89). Catalysed by 5'-nucleotidase: NT5DC4, NT5C1A, NT5M, 108299138, NT5C1B, NT5C2, NT5C; 5'-deoxynucleotidase: HDDC2; 5'-nucleotidase: NT5E.
  Deoxyadenosine <=> Deoxyinosine. Deoxyadenosine + H2O <=> Deoxyinosine + Ammonia (R02556, EC 3.5.4.4). Catalysed by adenosine deaminase: 108305454, ADA; adenosine deaminase CECR1: ADA2.
  Deoxyadenosine <=> Adenine. Deoxyadenosine + Orthophosphate <=> Adenine + 2-Deoxy-D-ribose 1-phosphate (R02557, EC 2.4.2.1). Catalysed by purine-nucleoside phosphorylase: PNP.
  dAMP <=> Deoxyadenosine. ATP + Deoxyadenosine <=> ADP + dAMP (R02089, EC 2.7.1.76). Catalysed by deoxycitidine/deoxyadenosine/deoxyguanosine kinase: DCK.
  Sulfite <=> Sulfate. Sulfite + Oxygen + H2O <=> Sulfate + Hydrogen peroxide (R00533, EC 1.8.3.1). Catalysed by sulfite oxidase: SUOX (108296799).
  Hydrogen sulfide <=> S-Sulfanylglutathione. Hydrogen sulfide + Glutathione + Quinone <=> S-Sulfanylglutathione + Hydroquinone (R11929, EC 1.8.5.8). Catalysed by eukaryotic sulfide quinone oxidoreductase: 108298695, SQOR (108315795).
  S-Sulfanylglutathione <=> Sulfite. S-Sulfanylglutathione + Oxygen + H2O <=> Glutathione + Sulfite (R08678, EC 1.13.11.18). Catalysed by sulfur dioxygenase: ETHE1 (108285274).
  Cob(I)yrinate a,c diamide <=> Adenosyl cobyrinate a,c diamide. Cob(I)yrinate a,c diamide + ATP <=> Adenosyl cobyrinate a,c diamide + Triphosphate (R05220, EC 2.5.1.17). Catalysed by cob(I)alamin adenosyltransferase: MMAB.
  1-(5'-Phosphoribosyl)-5-amino-4-imidazolecarboxamide <=> 5-Amino-4-imidazolecarboxyamide. 1-(5'-Phosphoribosyl)-5-amino-4-imidazolecarboxamide + Diphosphate <=> 5-Amino-4-imidazolecarboxyamide + 5-Phospho-alpha-D-ribose 1-diphosphate (R04378, EC 2.4.2.7). Catalysed by adenine phosphoribosyltransferase: APRT.
  Hypoxanthine <=> Deoxyinosine. Deoxyinosine + Orthophosphate <=> Hypoxanthine + 2-Deoxy-D-ribose 1-phosphate (R02748, EC 2.4.2.1). Catalysed by purine-nucleoside phosphorylase: PNP.
  IMP <=> Hypoxanthine. IMP + Diphosphate <=> Hypoxanthine + 5-Phospho-alpha-D-ribose 1-diphosphate (R01132, EC 2.4.2.8). Catalysed by hypoxanthine phosphoribosyltransferase: HPRT1.
  IMP <=> GMP. IMP + Ammonia + NADP+ <=> GMP + NADPH + H+ (R01134, EC 1.7.1.7). Catalysed by GMP reductase: GMPR (108299366), GMPR2 (108315379).
  Dimethylallyl diphosphate <=> tRNA containing 6-isopentenyladenosine. Dimethylallyl diphosphate + tRNA adenine <=> Diphosphate + tRNA containing 6-isopentenyladenosine (R01122, EC 2.5.1.75). Catalysed by tRNA dimethylallyltransferase: TRIT1 (108288846).
  3-Methyl-2-oxobutanoic acid <=> [Dihydrolipoyllysine-residue (2-methylpropanoyl)transferase] S-(2-methylpropanoyl)dihydrolipoyllysine. 3-Methyl-2-oxobutanoic acid + Enzyme N6-(lipoyl)lysine <=> [Dihydrolipoyllysine-residue (2-methylpropanoyl)transferase] S-(2-methylpropanoyl)dihydrolipoyllysine + CO2 (R01701, EC 1.2.4.4). Catalysed by 2-oxoisovalerate dehydrogenase E1 component subunit alpha: BCKDHA; 2-oxoisovalerate dehydrogenase E1 component subunit beta: BCKDHB.
  2-Oxobutanoate <=> 2-(alpha-Hydroxypropyl)thiamine diphosphate. 2-Oxobutanoate + Thiamin diphosphate <=> 2-(alpha-Hydroxypropyl)thiamine diphosphate + CO2 (R10996, EC 1.2.4.4). Catalysed by 2-oxoisovalerate dehydrogenase E1 component subunit alpha: BCKDHA; 2-oxoisovalerate dehydrogenase E1 component subunit beta: BCKDHB.
  2-(alpha-Hydroxypropyl)thiamine diphosphate <=> Enzyme N6-(S-propyldihydrolipoyl)lysine. 2-(alpha-Hydroxypropyl)thiamine diphosphate + Enzyme N6-(lipoyl)lysine <=> Enzyme N6-(S-propyldihydrolipoyl)lysine + Thiamin diphosphate (R10997, EC 1.2.4.4). Catalysed by 2-oxoisovalerate dehydrogenase E1 component subunit alpha: BCKDHA; 2-oxoisovalerate dehydrogenase E1 component subunit beta: BCKDHB.
  (S)-3-Methyl-2-oxopentanoic acid <=> [Dihydrolipoyllysine-residue (2-methylpropanoyl)transferase] S-(2-methylbutanoyl)dihydrolipoyllysine. (S)-3-Methyl-2-oxopentanoic acid + Enzyme N6-(lipoyl)lysine <=> [Dihydrolipoyllysine-residue (2-methylpropanoyl)transferase] S-(2-methylbutanoyl)dihydrolipoyllysine + CO2 (R04225, EC 1.2.4.4). Catalysed by 2-oxoisovalerate dehydrogenase E1 component subunit alpha: BCKDHA; 2-oxoisovalerate dehydrogenase E1 component subunit beta: BCKDHB.
  (S)-2-Methylbutanoyl-CoA <=> [Dihydrolipoyllysine-residue (2-methylpropanoyl)transferase] S-(2-methylbutanoyl)dihydrolipoyllysine. (S)-2-Methylbutanoyl-CoA + Enzyme N6-(dihydrolipoyl)lysine <=> CoA + [Dihydrolipoyllysine-residue (2-methylpropanoyl)transferase] S-(2-methylbutanoyl)dihydrolipoyllysine (R03174, EC 2.3.1.168). Catalysed by 2-oxoisovalerate dehydrogenase E2 component (dihydrolipoyl transacylase): DBT.
  D-Fructose <=> D-Fructose 6-phosphate. ATP + D-Fructose <=> ADP + D-Fructose 6-phosphate (R00760, EC 2.7.1.1). Catalysed by hexokinase: HK2, HK3, HK1, HKDC1.
  D-Fructose <=> D-Fructose 1-phosphate. ATP + D-Fructose <=> ADP + D-Fructose 1-phosphate (R00866, EC 2.7.1.3). Catalysed by ketohexokinase: KHK (108315913).
  D-Fructose 1-phosphate <=> Glycerone phosphate. D-Fructose 1-phosphate <=> Glycerone phosphate + D-Glyceraldehyde (R02568, EC 4.1.2.13). Catalysed by fructose-bisphosphate aldolase, class I: ALDOA, 108299133, ALDOB, ALDOC.
  alpha-D-Glucose <=> beta-D-Glucose (R01602, EC 5.1.3.3). Catalysed by aldose 1-epimerase: GALM.
  beta-D-Glucose <=> beta-D-Glucose 6-phosphate. ATP + beta-D-Glucose <=> ADP + beta-D-Glucose 6-phosphate (R01600, EC 2.7.1.1, 2.7.1.2). Catalysed by hexokinase: HK2, HK3, HK1, HKDC1; glucokinase: GCK.
  beta-D-Glucose <=> beta-D-Glucose 6-phosphate. beta-D-Glucose + ADP <=> beta-D-Glucose 6-phosphate + AMP (R09086, EC 2.7.1.147). Catalysed by ADP-dependent glucokinase: ADPGK.
  alpha-D-Glucose <=> Dextrin. Dextrin + H2O <=> D-Glucose + Dextrin (R01791, EC 3.2.1.10, 3.2.1.3). Catalysed by sucrase-isomaltase: SI (108285818); maltase-glucoamylase: MGAM (108283438), 108291166.
  alpha-D-Glucose 6-phosphate <=> alpha-D-Glucose. alpha-D-Glucose 6-phosphate + H2O <=> alpha-D-Glucose + Orthophosphate (R01788, EC 3.1.3.9). Catalysed by glucose-6-phosphatase: G6PC1 (108289795), G6PC3 (108294299), G6PC2 (108297042).
  (Man)1 (Ser/Thr)1 <=> (GlcNAc)1 (Man)1 (Ser/Thr)1. UDP-N-acetyl-D-glucosamine + G13027 <=> UDP + G13026 (R07619, EC 2.4.1.-). Catalysed by beta-1,2-N-acetylglucosaminyltransferase: POMGNT1 (108312778).
  (GlcNAc)1 (Man)1 (Ser/Thr)1 <=> (GlcNAc)2 (Man)1 (Ser/Thr)1. UDP-N-acetyl-D-glucosamine + G13026 <=> UDP + G13028 (R07621, EC 2.4.1.-). Catalysed by mannosyl alpha-1,6-glycoprotein beta-1,6-N-acetyl-glucosaminyltransferase, isozyme B: MGAT5B.
  CTP <=> CMP. CTP + H2O <=> CMP + Diphosphate (R00515, EC 3.6.1.9, 3.6.1.-). Catalysed by ectonucleotide pyrophosphatase/phosphodiesterase family member 1/3: ENPP1, ENPP3; putative bifunctional nucleoside triphosphate pyrophosphatase / methyltransferase: ASMTL (108296376).
  CMP <=> Cytidine. CMP + H2O <=> Cytidine + Orthophosphate (R00511, EC 3.1.3.5, 3.1.3.91). Catalysed by 5'-nucleotidase: NT5DC4, NT5C1A, NT5M, 108299138, NT5C1B, NT5C2, NT5C; 5'-nucleotidase: NT5E; 7-methylguanosine nucleotidase: NT5C3B (108289850), NT5C3A (108303336).
  Cytidine <=> Uridine. Cytidine + H2O <=> Uridine + Ammonia (R01878, EC 3.5.4.5). Catalysed by cytidine deaminase: CDA (108287827); cytidine deaminase: CDADC1 (108309527).
  Malonate <=> Malonyl-CoA. ATP + Malonate + CoA <=> AMP + Diphosphate + Malonyl-CoA (R12300, EC 6.2.1.76, 6.2.1.-). Catalysed by malonyl-CoA/methylmalonyl-CoA synthetase: ACSF3.
  CMP <=> Cytidine. ATP + Cytidine <=> ADP + CMP (R00513, EC 2.7.1.48). Catalysed by uridine kinase: UCK1 (108282982), UCKL1 (108293965), UCK2 (108308303).
  CMP <=> Cytidine. UTP + Cytidine <=> UDP + CMP (R00516). Catalysed by uridine kinase: UCK1, UCKL1, UCK2.
  CMP <=> Cytidine. GTP + Cytidine <=> GDP + CMP (R00517, EC 2.7.1.48). Catalysed by uridine kinase: UCK1, UCKL1, UCK2.
  CMP <=> Cytidine. dATP + Cytidine <=> dADP + CMP (R01548). Catalysed by uridine kinase: UCK1, UCKL1, UCK2.
  CMP <=> Cytidine. dGTP + Cytidine <=> dGDP + CMP (R02091). Catalysed by uridine kinase: UCK1, UCKL1, UCK2.
  CMP <=> Cytidine. dCTP + Cytidine <=> dCDP + CMP (R02371). Catalysed by uridine kinase: UCK1, UCKL1, UCK2.
  CMP <=> Cytidine. dUTP + Cytidine <=> dUDP + CMP (R02372). Catalysed by uridine kinase: UCK1, UCKL1, UCK2.
  CTP <=> CDP. CTP + H2O <=> CDP + Orthophosphate (R00569, EC 3.6.1.5). Catalysed by apyrase: ENTPD8, ENTPD1, ENTPD3.
  CDP <=> CMP. ATP + CMP <=> ADP + CDP (R00512, EC 2.7.4.14). Catalysed by UMP-CMP kinase: CMPK1; UMP-CMP kinase 2, mitochondrial: CMPK2.
  CDP <=> CMP. CDP + H2O <=> CMP + Orthophosphate (R00514, EC 3.6.1.5). Catalysed by apyrase: ENTPD8, ENTPD1, ENTPD3.
  dCTP <=> dCMP. dCTP + H2O <=> dCMP + Diphosphate (R01668, EC 3.6.1.12). Catalysed by dCTP diphosphatase: DCTPP1 (108293876).
  UTP <=> UDP. UTP + H2O <=> UDP + Orthophosphate (R00159, EC 3.6.1.5). Catalysed by apyrase: ENTPD8, ENTPD1, ENTPD3.
  dUDP <=> dUMP. ATP + dUMP <=> ADP + dUDP (R02098, EC 2.7.4.9). Catalysed by dTMP kinase: DTYMK.
  dUMP <=> dCMP. dCMP + H2O <=> dUMP + Ammonia (R01663, EC 3.5.4.12). Catalysed by dCMP deaminase: DCTD (108318323).
  L-Lysine + Biotin <=> Biocytin. Biocytin + H2O <=> Biotin + L-Lysine (R01077, EC 3.5.1.12). Catalysed by biotinidase: BTD (108299906).
  D-Proline <=> 1-Pyrroline-2-carboxylate. D-Proline + Oxygen <=> 1-Pyrroline-2-carboxylate + Hydrogen peroxide (R02894, EC 1.4.3.3). Catalysed by D-amino-acid oxidase: DAO.
  Cadaverine <=> 5-Aminopentanal. Cadaverine + H2O + Oxygen <=> 5-Aminopentanal + Ammonia + Hydrogen peroxide (R06740, EC 1.4.3.21). Catalysed by primary-amine oxidase: AOC3 (108289800), AOC2 (108289801).
  (S)-2,3,4,5-Tetrahydropyridine-2-carboxylate <=> L-Pipecolate. L-Pipecolate + Oxygen <=> (S)-2,3,4,5-Tetrahydropyridine-2-carboxylate + Hydrogen peroxide (R02204, EC 1.5.3.7). Catalysed by sarcosine oxidase / L-pipecolate oxidase: PIPOX.
  L-Serine <=> D-Serine (R00589, EC 5.1.1.18). Catalysed by serine racemase: SRR (108313305).
  L-Serine <=> Dehydroalanine. L-Serine <=> Dehydroalanine + H2O (R00590, EC 4.3.1.17). Catalysed by L-serine/L-threonine ammonia-lyase: SDS, SDSL.
  L-Serine <=> L-Cysteine. L-Serine + Hydrogen sulfide <=> L-Cysteine + H2O (R00891, EC 4.2.1.22). Catalysed by cystathionine beta-synthase: CBS.
  L-Serine <=> 5,10-Methylenetetrahydromethanopterin. L-Serine + 5,6,7,8-Tetrahydromethanopterin <=> 5,10-Methylenetetrahydromethanopterin + Glycine + H2O (R09099, EC 2.1.2.1). Catalysed by glycine hydroxymethyltransferase: SHMT1, SHMT2.
  Chitin <=> N-Acetyl-D-glucosamine. Chitin + H2O <=> N-Acetyl-D-glucosamine + Chitin (R01206, EC 3.2.1.14). Catalysed by chitinase: 108283149, 108283151, CHIT1 (108302007).
  N-Acetyl-D-glucosamine <=> N-Acetyl-D-mannosamine (R01207, EC 5.1.3.8). Catalysed by N-acylglucosamine 2-epimerase: RENBP (108294736).
  Chitin <=> Chitobiose. Chitin + H2O <=> Chitobiose + Chitin (R02334, EC 3.2.1.14). Catalysed by chitinase: 108283149, 108283151, CHIT1.
  Chitobiose <=> N-Acetyl-D-glucosamine. Chitobiose + H2O <=> 2 N-Acetyl-D-glucosamine (R00022, EC 3.2.1.52). Catalysed by hexosaminidase: HEXB, HEXA.
  Uroporphyrinogen I <=> Coproporphyrinogen I. Uroporphyrinogen I <=> Coproporphyrinogen I + 4 CO2 (R04972, EC 4.1.1.37). Catalysed by uroporphyrinogen decarboxylase: UROD.
  Heme <=> Biliverdin. Heme + 3 [Reduced NADPH---hemoprotein reductase] + 3 Oxygen <=> Biliverdin + CO + Fe2+ + 3 [Oxidized NADPH---hemoprotein reductase] + 3 H2O (R00311, EC 1.14.14.18). Catalysed by heme oxygenase 1: HMOX1 (108286315); heme oxygenase 2: HMOX2 (108287517).
  Heme <=> Cytochrome c. Cytochrome c <=> Apocytochrome c + Heme (R02480, EC 4.4.1.17). Catalysed by cytochrome c heme-lyase: 108290190.
  Heme <=> Heme O. Heme + H2O + trans,trans-Farnesyl diphosphate <=> Heme O + Diphosphate (R07411, EC 2.5.1.141). Catalysed by heme o synthase: 108306453.
  Heme O <=> Heme A. Heme O + H2O + 2 Acceptor <=> Heme A + 2 Reduced acceptor (R07412, EC 1.17.99.9). Catalysed by heme a synthase: COX15 (108306385).
  L-Proline <=> Hydroxyproline. L-Proline + 2-Oxoglutarate + Oxygen <=> Hydroxyproline + Succinate + CO2 (R01252, EC 1.14.11.2). Catalysed by prolyl 4-hydroxylase: P4HA1 (108304008), P4HA2 (108307183), P4HA3 (108307568).
  Hydroxyproline <=> L-1-Pyrroline-3-hydroxy-5-carboxylate. Hydroxyproline + NAD+ <=> L-1-Pyrroline-3-hydroxy-5-carboxylate + NADH + H+ (R03291, EC 1.5.1.2). Catalysed by pyrroline-5-carboxylate reductase: PYCR3, PYCR1, PYCR2.
  Hydroxyproline <=> L-1-Pyrroline-3-hydroxy-5-carboxylate. Hydroxyproline + NADP+ <=> L-1-Pyrroline-3-hydroxy-5-carboxylate + NADPH + H+ (R03293, EC 1.5.1.2). Catalysed by pyrroline-5-carboxylate reductase: PYCR3, PYCR1, PYCR2.
  Hydroxyproline <=> L-1-Pyrroline-3-hydroxy-5-carboxylate. Hydroxyproline + Quinone <=> L-1-Pyrroline-3-hydroxy-5-carboxylate + Hydroquinone (R03295, EC 1.5.5.3). Catalysed by hydroxyproline dehydrogenase: PRODH2 (108298522).
  alpha-D-Ribose 1-phosphate <=> D-Ribose 5-phosphate (R01057, EC 5.4.2.2, 5.4.2.7). Catalysed by phosphoglucomutase: PGM1; phosphoglucomutase / phosphopentomutase: PGM2.
  UMP <=> UTP. UTP + H2O <=> UMP + Diphosphate (R00662, EC 3.6.1.9, 3.6.1.-). Catalysed by ectonucleotide pyrophosphatase/phosphodiesterase family member 1/3: ENPP1, ENPP3; putative bifunctional nucleoside triphosphate pyrophosphatase / methyltransferase: ASMTL.
  UMP <=> Uridine. UMP + H2O <=> Uridine + Orthophosphate (R00963, EC 3.1.3.5). Catalysed by 5'-nucleotidase: NT5DC4, NT5C1A, NT5M, 108299138, NT5C1B, NT5C2, NT5C; 5'-nucleotidase: NT5E.
  UMP <=> Uridine. UTP + Uridine <=> UDP + UMP (R00967). Catalysed by uridine kinase: UCK1, UCKL1, UCK2.
  UMP <=> Uridine. GTP + Uridine <=> GDP + UMP (R00968, EC 2.7.1.48). Catalysed by uridine kinase: UCK1, UCKL1, UCK2.
  UMP <=> Uridine. ITP + Uridine <=> IDP + UMP (R00970). Catalysed by uridine kinase: UCK1, UCKL1, UCK2.
  UMP <=> Uridine. dGTP + Uridine <=> dGDP + UMP (R01880). Catalysed by uridine kinase: UCK1, UCKL1, UCK2.
  UMP <=> Uridine. dTTP + Uridine <=> dTDP + UMP (R02097). Catalysed by uridine kinase: UCK1, UCKL1, UCK2.
  UMP <=> Uridine. dCTP + Uridine <=> dCDP + UMP (R02327). Catalysed by uridine kinase: UCK1, UCKL1, UCK2.
  UMP <=> Uridine. dUTP + Uridine <=> dUDP + UMP (R02332). Catalysed by uridine kinase: UCK1, UCKL1, UCK2.
  Riboflavin <=> FMN. FMN + H2O <=> Riboflavin + Orthophosphate (R00548, EC 3.1.3.2). Catalysed by tartrate-resistant acid phosphatase type 5: ACP5 (108281975); low molecular weight phosphotyrosine protein phosphatase: 108284981, ACP1, 108308229; lysosomal acid phosphatase: ACP2 (108304851).
  FAD <=> FMN. FAD + H2O <=> AMP + FMN (R00160, EC 3.6.1.9). Catalysed by ectonucleotide pyrophosphatase/phosphodiesterase family member 1/3: ENPP1, ENPP3.
  Thiamin diphosphate <=> Thiamin monophosphate. Thiamin diphosphate + H2O <=> Thiamin monophosphate + Orthophosphate (R00615, EC 3.6.1.15). Catalysed by nucleoside-triphosphatase: NTPCR.
  Thiamin diphosphate <=> Thiamin triphosphate. Thiamin triphosphate + H2O <=> Thiamin diphosphate + Orthophosphate (R00618, EC 3.6.1.28). Catalysed by thiamine-triphosphatase: THTPA (108315358).
  Thiamin diphosphate <=> Thiamin triphosphate. Thiamin diphosphate + ADP <=> Thiamin triphosphate + AMP (R11319, EC 2.7.4.3). Catalysed by adenylate kinase: AK8, AK2, AK7, AK5, 108308296, AK4, AK1.
